One subsystem of Path2Models BMID000000142197, a genome-scale metabolic model of Helicobacter pylori OK113: 1 reaction and 1 gene.
The model assigns no subsystems; reactions are grouped by the KEGG pathway of their KEGG reaction, so a group may be only a fragment of its pathway. Arrows are two-way because the pipeline did not curate directions.

1. Acylamide aminohydrolase, EC 3.5.1.13, 3.5.1.4, 3.5.5.1
   H2O + benzamide <-> NH4(+) + benzoate  (intracellular)
   Genes: HPOK113_0303

Subsystem: Aminobenzoate degradation